16bestgem Phytophthora infestans: pyrimidine deoxyribonucleotides de novo biosynthesis I
Organism: Phytophthora infestans
8 reactions and 50 genes.

reaction | equation | compartment | EC | gene rule | PMID
CDPREDUCT-RXN | CDP + a reduced thioredoxin -> dCDP + an oxidized thioredoxin + H2O | cytosol | - | (PITG_03347T0 and PITG_15659T0) or (PITG_05998T0) or (PITG_20061T0) or (PITG_02087T0) | -
DCDPKIN-RXN: ATP:nucleoside-diphosphate phosphatransferase | ATP + dCDP -> ADP + dCTP | cytosol | - | (PITG_08761T0) or (PITG_05998T0) or (PITG_10077T0) or (PITG_20285T0) or (PITG_09596T0) or (PITG_03634T0) or (PITG_09092T0) or (PITG_03296T0) or (PITG_20115T0) or (PITG_00765T0) or (PITG_05709T0 and PITG_18386T0 and PITG_05714T0 and PITG_18377T0 and PITG_12272T0) | -
UDPREDUCT-RXN | UDP + a reduced thioredoxin -> dUDP + an oxidized thioredoxin + H2O | cytosol | - | (PITG_05998T0) or (PITG_02087T0) or (PITG_20061T0) or (PITG_03347T0 and PITG_15659T0) | -
DUDPKIN-RXN: ATP:nucleoside-diphosphate phosphatransferase | ATP + dUDP -> ADP + dUTP | cytosol | - | (PITG_08761T0) or (PITG_05998T0) or (PITG_09092T0) or (PITG_03634T0) or (PITG_10077T0) or (PITG_20285T0) or (PITG_09596T0) or (PITG_20115T0) or (PITG_03296T0) or (PITG_00765T0) or (PITG_05709T0 and PITG_18386T0 and PITG_05714T0 and PITG_18377T0 and PITG_12272T0) | -
DUTP-PYROP-RXN: nucleotide diphosphatase | dUTP + H2O -> H+ + dUMP + diphosphate | cytosol | - | (PITG_01762T0) or (PITG_14174T0) or (PITG_17289T0) or (PITG_04448T0) or (PITG_03601T0) or (PITG_12356T0) or (PITG_19405T0) or (PITG_13412T0) or (PITG_04647T0) or (PITG_01508T0) or (PITG_07884T0) or (PITG_04885T0) or (PITG_17872T0) or (PITG_01329T0) or (PITG_01336T0) or (PITG_10010T0) or (PITG_06308T0) or (PITG_15679T0) or (PITG_05846T0) or (PITG_15732T0) or (PITG_15728T0) or (PITG_06535T0) | -
THYMIDYLATESYN-RXN: 5,10-Methylenetetrahydrofolate:dUMP C-methyltransferase | a 5,10-methylenetetrahydrofolate + dUMP -> dTMP + a 7,8-dihydrofolate | cytosol | - | (PITG_03499T0) or (PITG_06749T0) or (PITG_08393T0) or (PITG_01970T0) or (PITG_12050T0) or (PITG_13312T0) or (PITG_00027T0) or (PITG_17295T0) | -
DTMPKI-RXN: ATP:dTMP phosphotransferase | ATP + dTMP -> ADP + dTDP | cytosol | - | PITG_02221T0 | -
DTDPKIN-RXN: ATP:nucleoside-diphosphate phosphatransferase | ATP + dTDP -> dTTP + ADP | cytosol | - | (PITG_08761T0) or (PITG_03296T0) or (PITG_09596T0) or (PITG_09092T0) or (PITG_10077T0) or (PITG_03634T0) or (PITG_05998T0) or (PITG_00765T0) or (PITG_05709T0 and PITG_18386T0 and PITG_05714T0 and PITG_18377T0 and PITG_12272T0) or (PITG_20285T0) or (PITG_20115T0) | -